Cardiolipin Biosynthesis CL(12:0/i-14:0/18:2(9Z,11Z)/a-21:0) (SMP0620547)

Organism: Rattus norvegicus
Category: Metabolite Pathway / Metabolic
Propagated by homology from SMP0193621

Summary
Cardiolipin (CL) is an important component of the inner mitochondrial membrane where it constitutes about 20% of the total lipid composition. It is essential for the optimal function of numerous enzymes that are involved in mitochondrial energy metabolism (Wikipedia). Cardiolipin biosynthesis occurs mainly in the mitochondria, but there also exists an alternative synthesis route for CDP-diacylglycerol that takes place in the endoplasmic reticulum. This second route may supplement this pathway. All membrane-localized enzymes are coloured dark green in the image. First, dihydroxyacetone phosphate (or glycerone phosphate) from glycolysis is used by the cytosolic enzyme glycerol-3-phosphate dehydrogenase [NAD(+)] to synthesize sn-glycerol 3-phosphate. Second, the mitochondrial outer membrane enzyme glycerol-3-phosphate acyltransferase esterifies an acyl-group to the sn-1 position of sn-glycerol 3-phosphate to form 1-acyl-sn-glycerol 3-phosphate (lysophosphatidic acid or LPA). Third, the enzyme 1-acyl-sn-glycerol-3-phosphate acyltransferase converts LPA into phosphatidic acid (PA or 1,2-diacyl-sn-glycerol 3-phosphate) by esterifying an acyl-group to the sn-2 position of the glycerol backbone. PA is then transferred to the inner mitochondrial membrane to continue cardiolipin synthesis. Fourth, magnesium-dependent phosphatidate cytidylyltransferase catalyzes the conversion of PA into CDP-diacylglycerol. Fifth, CDP-diacylglycerol--glycerol-3-phosphate 3-phosphatidyltransferase synthesizes phosphatidylglycerophosphate (PGP). Sixth, phosphatidylglycerophosphatase and protein-tyrosine phosphatase dephosphorylates PGP to form phosphatidylglycerol (PG). Last, cardiolipin synthase catalyzes the synthesis of cardiolipin by transferring a phosphatidyl group from a second CDP-diacylglycerol to PG. It requires a divalent metal cation cofactor.

References
PMID 15057822, PMID 22673903, PMID 15489334, PMID 15632090